Oscillatoria-nigro-viridis (paromita98/RECONSTRUCTION-OF-GENOME-SCALE-METABOLIC-MODEL): L-methionine degradation III
Organism: an organism or community that the file does not name
23 reactions and 3 genes.

reaction | equation | compartment | EC | gene rule | PMID
pyruvate:thiamin diphosphate acetaldehydetransferase (decarboxylating) | H+ + Pyruvate + TPP => CO2 + 2-Hydroxyethyl-ThPP | cytosol | 2.2.1.6, 4.1.3.18 | NC_019729_1_1106885_1108567 or NC_019729_1_151868_150264 | -
rxn00544 | TPP + Acetaldehyde <=> 2-Hydroxyethyl-ThPP | cytosol | 4.1.1.1 | - | -
pyruvate carboxy-lyase (acetaldehyde-forming) | H+ + Pyruvate => CO2 + Acetaldehyde | cytosol | 4.1.1.1 | - | -
Ethanol:NAD+ oxidoreductase | NAD + Ethanol <=> H+ + NADH + Acetaldehyde | cytosol | 1.1.1.1 | NC_019729_1_6436876_6439458 | -
Glycerol:NAD+ oxidoreductase | NAD + Glycerol <=> H+ + NADH + D-Glyceraldehyde | cytosol | 1.1.1.1 | NC_019729_1_6436876_6439458 | -
Retinol:NAD+ oxidoreductase | NAD + Retinol <=> H+ + NADH + Retinal | cytosol | 1.1.1.1 | NC_019729_1_6436876_6439458 | -
Propane-1,3-diol:NAD+ 1-oxidoreductase | H+ + NADH + Propanal <=> NAD + Optal | cytosol | 1.1.1.1 | NC_019729_1_6436876_6439458 | -
Phenylethylalcohol:NAD+ oxidoreductase | NAD + 2-phenylethanol <=> H+ + NADH + alpha-Tolualdehyde | cytosol | 1.1.1.1 | NC_019729_1_6436876_6439458 | -
4-Hydroxyphenylethanol:NAD+ oxidoreductase | NAD + Tyrosol <=> H+ + NADH + 4-Hydroxyphenylacetaldehyde | cytosol | 1.1.1.1 | NC_019729_1_6436876_6439458 | -
rxn03282 | NAD + 5beta-Cholestane-3alpha,7alpha,26-triol <=> H+ + NADH + 3alpha,7alpha-Dihydroxy-5beta-cholestan-26-al | cytosol | 1.1.1.1 | NC_019729_1_6436876_6439458 | -
3,4-Dihydroxyphenylethyleneglycol:NAD+ oxidoreductase | NAD + 3,4-Dihydroxyphenylethyleneglycol <=> H+ + NADH + 3,4-Dihydroxymandelaldehyde | cytosol | 1.1.1.1 | NC_019729_1_6436876_6439458 | -
3-Methylbutanol:NAD(P) oxidoreductase | NAD + Isoamyl alcohol <=> H+ + NADH + 3-Methylbutanal | cytosol | 1.1.1.1 | NC_019729_1_6436876_6439458 | -
1-hydroxymethylnaphthalene:NAD+ oxidoreductase | NAD + 1-Naphthalenemethanol <=> H+ + NADH + 1-Naphthaldehyde | cytosol | 1.1.1.1 | NC_019729_1_6436876_6439458 | -
(2-naphthyl)methanol:NAD+ oxidoreductase | NAD + (2-Naphthyl)methanol <=> H+ + NADH + 2-Naphthaldehyde | cytosol | 1.1.1.1 | NC_019729_1_6436876_6439458 | -
Trichloroethanol:NAD+ oxidoreductase | H+ + NADH + Chloral hydrate => H2O + NAD + Trichloroethanol | cytosol | 1.1.1.1 | NC_019729_1_6436876_6439458 | -
alcophosphamide:NAD+ oxidoreductase | H+ + NADH + Aldophosphamide <=> NAD + Alcophosphamide | cytosol | 1.1.1.1 | NC_019729_1_6436876_6439458 | -
2-phenyl-1,3-propanediol monocarbamate:NAD+ oxidoreductase | NAD + 2-Phenyl-1,3-propanediol monocarbamate <=> H+ + NADH + 3-Carbamoyl-2-phenylpropionaldehyde | cytosol | 1.1.1.1 | NC_019729_1_6436876_6439458 | -
4-hydroxy-5-phenyltetrahydro-1,3-oxazin-2-one:NAD+ oxidoreductase | NAD + 4-Hydroxy-5-phenyltetrahydro-1,3-oxazin-2-one <=> H+ + NADH + 5-Phenyl-1,3-oxazinane-2,4-dione | cytosol | 1.1.1.1 | NC_019729_1_6436876_6439458 | -
4-Methyl-2-oxopentanoate decarboxylase | H+ + 4MOP => CO2 + 3-Methylbutanal | cytosol | 4.1.1.1 | - | -
trans-3-Chloro-2-propene-1-ol:NAD+ oxidoreductase | NAD + trans-3-Chloro-2-propene-1-ol <=> H+ + NADH + 3-Chloroallyl aldehyde | cytosol | 1.1.1.1 | NC_019729_1_6436876_6439458 | -
cis-3-Chloro-2-propene-1-ol:NAD+ oxidoreductase | NAD + cis-3-Chloro-2-propene-1-ol <=> H+ + NADH + cis-3-Chloroallyl aldehyde | cytosol | 1.1.1.1 | NC_019729_1_6436876_6439458 | -
L-Tryptophan:phenylpyruvate aminotransferase | L-Tryptophan + Phenylpyruvate <=> Indolepyruvate + L-Phenylalanine | cytosol | 2.6.1.28 | - | -
methionine--phenylpyruvate transaminase | L-Phenylalanine + 4-methylthio 2-oxobutyrate <=> L-Methionine + Phenylpyruvate | cytosol | 2.6.1.28 | - | -